One subsystem of AGORA2 Staphylococcus aureus subsp aureus IS 88, a genome-scale metabolic model of Staphylococcus aureus subsp aureus IS 88, version 2.01: 19 reactions and 21 genes.

reaction | equation | compartment | EC | gene rule | PMID
Methyltransferase | 5 Methyltetrahydropteroyltri L glutamate + S-Adenosyl-L-homocysteine + H+ <-> S-Adenosyl-L-methionine + Tetrahydropteroyltri L glutamate | cytosol | 2.1.1.- | IS88_RS09960 | -
S-adenosylhomocysteine nucleosidase reversible | S-Adenosyl-L-homocysteine + H2O <-> Adenine + S-Ribosyl-L-homocysteine | cytosol | 3.2.2.9 | IS88_RS14780 and IS88_RS14780 | -
S-ribosylhomocysteine cleavage enzyme | S-Ribosyl-L-homocysteine -> 4,5-dihydroxy-2,3-pentanedione + L-homocysteine | cytosol | 4.4.1.21 | IS88_RS06325 | -
Cystathionine Beta-Synthase | L-homocysteine + L-serine -> L-cystathionine + H2O | cytosol | 4.2.1.22 | 904778.3.2197_5.peg or 904778.3.995_8.peg | -
Cystathionine G-Lyase | L-cystathionine + H2O -> 2-Oxobutanoate + L-cysteine + Ammonium | cytosol | 4.4.1.1 | IS88_RS09420 | -
O-succinylhomoserine lyase (elimination), reversible | H2O + O-Succinyl-L-homoserine <-> 2-Oxobutanoate + H+ + Ammonium + Succinate | cytosol | 4.2.99.9 | IS88_RS09945 | -
O-succinylhomoserine lyase reversible | L-cysteine + O-Succinyl-L-homoserine <-> L-cystathionine + H+ + Succinate | cytosol | 4.2.99.9 | IS88_RS09945 | -
cystathionine b-lyase | L-cystathionine + H2O -> L-homocysteine + Ammonium + Pyruvate | cytosol | 4.4.1.8 | 904778.3.1084_18.peg | -
Methionine Synthase | 5-Methyltetrahydrofolate + L-homocysteine -> H+ + L-methionine + 5,6,7,8-Tetrahydrofolate | cytosol | 2.1.1.13 | - | -
Methionine Adenosyltransferase | ATP + H2O + L-methionine -> S-Adenosyl-L-methionine + phosphate + Diphosphate | cytosol | 2.5.1.6 | IS88_RS06680 | -
L-methionine-S-oxide reductase, reversible | L-Methionine Sulfoxide + Reduced thioredoxin <-> H2O + L-methionine + Oxidized thioredoxin | cytosol | 1.8.4.13, 1.8.4.14 | IS88_RS16905 or IS88_RS15810 | -
cysteine synthase (Thiosulfate) | O-Acetyl-L-serine + Reduced thioredoxin + thiosulfate(2-) <-> Acetate + L-cysteine + H+ + Sulfite + Oxidized thioredoxin | cytosol | 2.5.1.47 | IS88_RS11945 or IS88_RS15275 | -
Cysteine Desulfhydrase | L-cysteine + H2O -> Hydrogen sulfide + Ammonium + Pyruvate | cytosol | 4.4.1.1 | IS88_RS09420 or IS88_RS09950 | -
cysteine synthase | O-Acetyl-L-serine + Hydrogen sulfide -> Acetate + L-cysteine + H+ | cytosol | 2.5.1.47 | 904778.3.2197_5.peg or 904778.3.995_8.peg | -
O-Acetyl-L-homoserine succinate-lyase (adding cysteine) | O-Acetyl-L-homoserine + L-cysteine -> Acetate + L-cystathionine + H+ | cytosol | 2.5.1.48 | 904778.3.1083.peg | -
5 methyltetrahydropteroyltriglutamate homocysteine S methyltransferase | 5 Methyltetrahydropteroyltri L glutamate + L-homocysteine -> L-methionine + Tetrahydropteroyltri L glutamate | cytosol | 2.1.1.14 | 904778.3.1086_18.peg | -
homoserine O-trans-acetylase | Acetyl-CoA + L-homoserine <-> O-Acetyl-L-homoserine + CoA | cytosol | 2.3.1.31 | 904778.3.2473.peg | -
Serine acetyltransferase (EC 2.3.1.30) | Acetyl-CoA + L-serine -> O-Acetyl-L-serine + CoA | cytosol | 2.3.1.30 | 904778.3.12_1.peg or 904778.3.729_3.peg | -
L-Serine Ammonia-Lyase Ec:4.3.1.17 | L-serine -> Ammonium + Pyruvate | cytosol | 4.3.1.17 | IS88_RS12160 and IS88_RS12155 | -

Subsystem: Methionine and cysteine metabolism